Purine and Pyrimidine Biosynthesis in an organism or community that the file does not name
Subsystem of SRR9205927.asm1 (Gibbons-Lab/2021_microbiome_course_data), a genome-scale metabolic model of an organism or community that the file does not name. It holds 28 reactions and 30 genes.
The model file names no subsystems; reactions are grouped by the subsystem or pathway that their identifiers have in BiGG, VMH, KEGG or MetaCyc, so a group may be only a fragment of its pathway.

1. Adenylosuccinate synthase (ADSS), EC 6.3.4.4
   L-Aspartate + GTP + IMP → N6-(1,2-Dicarboxyethyl)-AMP + GDP + 2 H+ + Phosphate  (cytosol)
   Genes: k141_37_41

2. Adenylsuccinate lyase (ADSL1r), EC 4.3.2.2
   N6-(1,2-Dicarboxyethyl)-AMP ⇌ AMP + Fumarate  (cytosol)
   Genes: k141_55_83

3. Adenylosuccinate lyase (ADSL2r), EC 4.3.2.2
   (S)-2-[5-Amino-1-(5-phospho-D-ribosyl)imidazole-4-carboxamido]succinate ⇌ 5-Amino-1-(5-Phospho-D-ribosyl)imidazole-4-carboxamide + Fumarate  (cytosol)
   Genes: k141_55_83

4. Phosphoribosylaminoimidazolecarboxamide formyltransferase (AICART), EC 2.1.2.3
   10-Formyltetrahydrofolate + 5-Amino-1-(5-Phospho-D-ribosyl)imidazole-4-carboxamide ⇌ 5-Formamido-1-(5-phospho-D-ribosyl)imidazole-4-carboxamide + 5,6,7,8-Tetrahydrofolate  (cytosol)
   Genes: k141_13_32 or k141_79_13

5. IMP cyclohydrolase (IMPC), EC 2.1.2.3, 3.5.4.10
   H2O + IMP ⇌ 5-Formamido-1-(5-phospho-D-ribosyl)imidazole-4-carboxamide  (cytosol)
   Genes: k141_13_32 or k141_79_13

6. Phosphoribosylglycinamide formyltransferase (GARFT), EC 2.1.2.2
   10-Formyltetrahydrofolate + N1-(5-Phospho-D-ribosyl)glycinamide ⇌ N2-Formyl-N1-(5-phospho-D-ribosyl)glycinamide + H+ + 5,6,7,8-Tetrahydrofolate  (cytosol)
   Genes: k141_118_58 or k141_20_130 or k141_38_4 or k141_92_104

7. Phosphoribosylformylglycinamidine synthase (PRFGS), EC 6.3.5.3
   ATP + N2-Formyl-N1-(5-phospho-D-ribosyl)glycinamide + L-Glutamine + H2O → ADP + 2-(Formamido)-N1-(5-phospho-D-ribosyl)acetamidine + L-Glutamate + 2 H+ + Phosphate  (cytosol)
   Genes: k141_109_13

8. Phosphoribosylaminoimidazole synthase (PRAIS), EC 6.3.3.1
   ATP + 2-(Formamido)-N1-(5-phospho-D-ribosyl)acetamidine → ADP + 5-amino-1-(5-phospho-D-ribosyl)imidazole + H+ + Phosphate  (cytosol)
   Genes: k141_38_4

9. Phosphoribosylaminoimidazole carboxylase (AIRC2), EC 6.3.4.18
   5-amino-1-(5-phospho-D-ribosyl)imidazole + ATP + Bicarbonate → 5-phosphoribosyl-5-carboxyaminoimidazole + ADP + H+ + Phosphate  (cytosol)
   Genes: k141_30_3 or k141_92_104

10. Phosphoribosylaminoimidazole carboxylase (mutase rxn) (AIRC3), EC 5.4.99.18
   5-amino-1-(5-phospho-D-ribosyl)imidazole-4-carboxylate ⇌ 5-phosphoribosyl-5-carboxyaminoimidazole  (cytosol)
   Genes: k141_30_3

11. Fumarate dependent DHORD (DHORDfum), EC 1.3.98.1
   (S)-Dihydroorotate + Fumarate → Orotate + Succinate  (cytosol)
   Genes: k141_67_26 or k141_97_223 or k141_97_319

12. Orotate phosphoribosyltransferase (ORPT), EC 2.4.2.10
   Orotidine 5'-phosphate + Diphosphate ⇌ Orotate + 5-Phospho-alpha-D-ribose 1-diphosphate  (cytosol)
   Genes: k141_103_21

13. Glutamine phosphoribosyldiphosphate amidotransferase (GLUPRT), EC 2.4.2.14
   L-Glutamine + H2O + 5-Phospho-alpha-D-ribose 1-diphosphate → L-Glutamate + Diphosphate + 5-Phospho-beta-D-ribosylamine  (cytosol)
   Genes: k141_110_4 or k141_70_20

14. Phosphoribosylglycinamide synthase (PRAGSr), EC 6.3.4.13
   ATP + Glycine + 5-Phospho-beta-D-ribosylamine ⇌ ADP + N1-(5-Phospho-D-ribosyl)glycinamide + H+ + Phosphate  (cytosol)
   Genes: k141_38_4

15. GAR transformylase-T (GART), EC 2.1.2.-
   ATP + Formate + N1-(5-Phospho-D-ribosyl)glycinamide → ADP + N2-Formyl-N1-(5-phospho-D-ribosyl)glycinamide + H+ + Phosphate  (cytosol)
   Genes: k141_118_58 or k141_92_104

16. Aspartate carbamoyltransferase (ASPCT), EC 2.1.3.2
   L-Aspartate + Carbamoyl phosphate → N-Carbamoyl-L-aspartate + H+ + Phosphate  (cytosol)
   Genes: k141_70_22 or k141_92_66

17. Dihydroorotase (DHORTS), EC 3.5.2.3
   (S)-Dihydroorotate + H2O ⇌ N-Carbamoyl-L-aspartate + H+  (cytosol)
   Genes: k141_70_22 or k141_83_27 or k141_92_133

18. CTP synthase (glutamine) (CTPS2), EC 6.3.4.2
   ATP + L-Glutamine + H2O + UTP → ADP + CTP + L-Glutamate + 2 H+ + Phosphate  (cytosol)
   Genes: k141_70_66

19. Dihydoorotic acid dehydrogenase (quinone8) (DHORD2)
   (S)-Dihydroorotate + Ubiquinone-8 → Orotate + Ubiquinol-8  (cytosol)
   Genes: k141_97_319 or (k141_67_26 and k141_97_222) or (k141_97_222 and k141_97_223)

20. Dihydroorotic acid (menaquinone-8) (DHORD5)
   (S)-Dihydroorotate + Menaquinone 8 → Menaquinol 8 + Orotate  (cytosol)
   Genes: k141_97_319 or (k141_97_222 and k141_97_223)

21. Dihydoorotic acid dehydrogenase  irreversible (DHORDi), EC 1.3.99.11
   (S)-Dihydroorotate + O2 → Hydrogen peroxide + Orotate  (cytosol)
   Genes: k141_67_26 or k141_97_223 or k141_97_319 or (k141_97_222 and k141_97_223)

22. IMP dehydrogenase (IMPD), EC 1.1.1.205
   H2O + IMP + NAD+ → H+ + NADH + Xanthosine 5'-phosphate  (cytosol)
   Genes: k141_55_107

23. GMP synthase (GMPS), EC 6.3.5.2
   ATP + Ammonium + Xanthosine 5'-phosphate → AMP + GMP + 2 H+ + Diphosphate  (cytosol)
   Genes: k141_12_72 or k141_49_7

24. Guanylate kinase  GMPdATP (GK2), EC 2.7.4.8
   DATP + GMP ⇌ DADP + GDP  (cytosol)
   Genes: k141_23_175

25. GMP synthase (GMPS2), EC 6.3.5.2
   ATP + L-Glutamine + H2O + Xanthosine 5'-phosphate → AMP + L-Glutamate + GMP + 2 H+ + Diphosphate  (cytosol)
   Genes: k141_12_72 or k141_49_7

26. Orotidine-5'-phosphate decarboxylase (OMPDC), EC 4.1.1.23
   H+ + Orotidine 5'-phosphate → CO2 + UMP  (cytosol)

27. Phosphoribosylaminoimidazolesuccinocarboxamide synthase (PRASCSi), EC 6.3.2.6
   5-amino-1-(5-phospho-D-ribosyl)imidazole-4-carboxylate + L-Aspartate + ATP → (S)-2-[5-Amino-1-(5-phospho-D-ribosyl)imidazole-4-carboxamido]succinate + ADP + H+ + Phosphate  (cytosol)
   Genes: k141_12_121

28. YUMP synthetase (YUMPS)
   Alpha-D-Ribose 5-phosphate + Uracil ⇌ H2O + Pseudouridine 5 phosphate  (cytosol)
   Genes: k141_38_45 or (k141_103_40 and k141_55_82)